# Amino Sugar and Nucleotide Sugar Metabolism I (SMP0439300)

Organism: Pantoea agglomerans IG1
Category: Metabolite Pathway / Metabolic
Propagated by homology from SMP0000905

## Description
The synthesis of amino sugars and nucleotide sugars starts with the phosphorylation of N-Acetylmuramic acid (MurNac) through its transport from the periplasmic space to the cytoplasm. Once in the cytoplasm, MurNac and water undergo a reversible reaction through a N-acetylmuramic acid 6-phosphate etherase, producing a D-lactic acid and N-Acetyl-D-Glucosamine 6-phosphate. This latter compound can also be introduced into the cytoplasm through a phosphorylating PTS permase in the inner membrane that allows for the transport of N-Acetyl-D-glucosamine from the periplasmic space. N-Acetyl-D-Glucosamine 6-phosphate can also be obtained from chitin dependent reactions. Chitin is hydrated through a bifunctional chitinase to produce chitobiose. This in turn gets hydrated by a beta-hexosaminidase to produce N-acetyl-D-glucosamine. The latter undergoes an atp dependent phosphorylation leading to the production of N-Acetyl-D-Glucosamine 6-phosphate. N-Acetyl-D-Glucosamine 6-phosphate is then be deacetylated in order to produce Glucosamine 6-phosphate through a N-acetylglucosamine-6-phosphate deacetylase. This compound can either be isomerized or deaminated into Beta-D-fructofuranose 6-phosphate through a glucosamine-fructose-6-phosphate aminotransferase and a glucosamine-6-phosphate deaminase respectively. Glucosamine 6-phosphate undergoes a reversible reaction to glucosamine 1 phosphate through a phosphoglucosamine mutase. This compound is then acetylated through a bifunctional protein glmU to produce a N-Acetyl glucosamine 1-phosphate. N-Acetyl glucosamine 1-phosphate enters the nucleotide sugar synthesis by reacting with UTP and hydrogen ion through a bifunctional protein glmU releasing pyrophosphate and a Uridine diphosphate-N-acetylglucosamine.This compound can either be isomerized into a UDP-N-acetyl-D-mannosamine or undergo a reaction with phosphoenolpyruvic acid through UDP-N-acetylglucosamine 1-carboxyvinyltransferase releasing a phosphate and a UDP-N-Acetyl-alpha-D-glucosamine-enolpyruvate. UDP-N-acetyl-D-mannosamine undergoes a NAD dependent dehydrogenation through a UDP-N-acetyl-D-mannosamine dehydrogenase, releasing NADH, a hydrogen ion and a UDP-N-Acetyl-alpha-D-mannosaminuronate, This compound is then used in the production of enterobacterial common antigens. UDP-N-Acetyl-alpha-D-glucosamine-enolpyruvate is reduced through a NADPH dependent UDP-N-acetylenolpyruvoylglucosamine reductase, releasing a NADP and a UDP-N-acetyl-alpha-D-muramate. The latter is also involved in the D-glutamine and D-glutamate metabolism.